Nicotinate and nicotinamide metabolism in an organism or community that the file does not name
Subsystem of Eubacterium_5 (cgj-tang/MAMBO_MCMC_run), a genome-scale metabolic model of an organism or community that the file does not name. It holds 8 reactions and 5 genes.
The model file names no subsystems; reactions are grouped by the subsystem or pathway that their identifiers have in BiGG, VMH, KEGG or MetaCyc, so a group may be only a fragment of its pathway.

- Phosphate + Nicotinate D-ribonucleoside ⇌ Niacin + Ribose 1-phosphate in the cytosol_0. Nicotinate D-ribonucleoside:orthophosphate ribosyltransferase (EC 2.4.2.1), encoded by kb|g.1781.peg.109.
- H+ + PRPP + Niacin → PPi + Nicotinate ribonucleotide in the cytosol_0. Nicotinate D-ribonucleotide:pyrophosphate phosphoribosyltransferase (EC 2.4.2.11), encoded by unknown gene.
- ATP + Nicotinate ribonucleotide ⇌ PPi + Deamido-NAD in the cytosol_0. ATP:nicotinamide-nucleotide adenylyltransferase (EC 2.7.7.1, 2.7.7.18), encoded by kb|g.1781.peg.1668.
- ATP + NH3 + Deamido-NAD → NAD + PPi + AMP in the cytosol_0. Deamino-NAD+:ammonia ligase (AMP-forming) (EC 6.3.1.5, 6.3.5.1), encoded by kb|g.1781.peg.762.
- Phosphate + N-Ribosylnicotinamide ⇌ Nicotinamide + Ribose 1-phosphate in the cytosol_0. N-Ribosylnicotinamide:orthophosphate ribosyltransferase (EC 2.4.2.1), encoded by kb|g.1781.peg.109.
- ATP + N-Ribosylnicotinamide ⇌ ADP + Nicotinamide ribonucleotide in the cytosol_0. ATP:N-ribosylnicotinamide 5'-phosphotransferase (EC 2.7.1.22), encoded by kb|g.1781.peg.823.
- ATP + Nicotinamide ribonucleotide → NAD + PPi in the cytosol_0. ATP:nicotinamide-nucleotide adenylyltransferase (EC 2.7.7.1, 2.7.7.18), encoded by unknown gene.
- ATP + NAD ⇌ NADP + ADP in the cytosol_0. ATP:NAD+ 2'-phosphotransferase (EC 2.7.1.23), encoded by kb|g.1781.peg.1400.